bin_086 (David-Lee86/min-com-choc): 5-aminoimidazole ribonucleotide biosynthesis I
Organism: an organism or community that the file does not name
5 reactions and 3 genes.

reaction | equation | compartment | EC | gene rule | PMID
5-Phosphoribosylamine:pyrophosphate phosphoribosyltransferase | 5-phospho-α-D-ribose 1-diphosphate + L-glutamine + H2O => 5-phospho-β-D-ribosylamine + diphosphate + L-glutamate | cytosol | - | - | -
5-Phospho-D-ribosylamine:glycine ligase (ADP-forming) | 5-phospho-β-D-ribosylamine + ATP + glycine => H+ + ADP + phosphate + N1-(5-phospho-β-D-ribosyl)glycinamide | cytosol | - | bin_086_contig2_141620_144004_- | -
10-Formyltetrahydrofolate:5'-phosphoribosylglycinamide | an N10-formyltetrahydrofolate + N1-(5-phospho-β-D-ribosyl)glycinamide => a tetrahydrofolate + N2-formyl-N1-(5-phospho-β-D-ribosyl)glycinamide + H+ | cytosol | - | (bin_086_contig4_255663_256004_+) or (bin_086_contig4_255406_255603_+) | -
5'-Phosphoribosylformylglycinamide:L-glutamine amido-ligase | ATP + N2-formyl-N1-(5-phospho-β-D-ribosyl)glycinamide + L-glutamine + H2O => H+ + L-glutamate + ADP + phosphate + 2-(formamido)-N1-(5-phospho-β-D-ribosyl)acetamidine | cytosol | - | - | -
2-(Formamido)-N1-(5-phosphoribosyl)acetamidine cyclo-ligase | ATP + 2-(formamido)-N1-(5-phospho-β-D-ribosyl)acetamidine => H+ + ADP + phosphate + 5-amino-1-(5-phospho-β-D-ribosyl)imidazole | cytosol | - | bin_086_contig2_141620_144004_- | -

Genes: bin_086_contig2_141620_144004_-, bin_086_contig4_255663_256004_+, bin_086_contig4_255406_255603_+